# De Novo Triacylglycerol Biosynthesis TG(18:1(9Z)/16:1(9Z)/22:1(13Z)) (SMP0022266, PW023141)

Organism: Homo sapiens
Category: Metabolite Pathway / Metabolic

## Description
A triglyceride (TG, triacylglycerol, TAG, or triacylglyceride) is an ester derived from glycerol and three fatty acids. Triglycerides are the main constituents of body fat in humans and other animals, as well as vegetable fat. They are also present in the blood to enable the bidirectional transference of adipose fat and blood glucose from the liver, and are a major component of human skin oils. (Wikipedia) De novo biosynthesis of triglycerides is also known as the phosphatidic acid pathway, and it is mainly associated with the liver and adipose tissue. All membrane-localized enzymes are coloured dark green in the image. First, dihydroxyacetone phosphate (or glycerone phosphate) from glycolysis is used by the cytosolic enzyme glycerol-3-phosphate dehydrogenase [NAD(+)] to synthesize sn-glycerol 3-phosphate. Second, the mitochondrial outer membrane enzyme glycerol-3-phosphate acyltransferase esterifies an acyl-group to the sn-1 position of sn-glycerol 3-phosphate to form 1-acyl-sn-glycerol 3-phosphate (lysophosphatidic acid or LPA). The next three steps are localized to the endoplasmic reticulum membrane. The enzyme 1-acyl-sn-glycerol-3-phosphate acyltransferase converts LPA into phosphatidic acid (1,2-diacyl-sn-glycerol 3-phosphate) by esterifying an acyl-group to the sn-2 position of the glycerol backbone. Next, magnesium-dependent phosphatidate phosphatase catalyzes the conversion of phosphatidic acid into diacylglycerol. Last, the enzyme diacylglycerol O-acyltransferase synthesizes triacylglycerol from diacylglycerol and a fatty acyl-CoA.

## Reactions and transport
1. NADH + Dihydroxyacetone phosphate + Hydrogen Ion => NAD + Glycerol 3-phosphate; catalysed by Glycerol-3-phosphate dehydrogenase [NAD(+)], cytoplasmic (GPD1)
2. Oleoyl-CoA + Glycerol 3-phosphate => Coenzyme A + LPA(18:1(9Z)/0:0); catalysed by Glycerol-3-phosphate acyltransferase 1, mitochondrial (GPAM)
3. LPA(18:1(9Z)/0:0) + Palmitoleyl-CoA => Coenzyme A + PA(18:1(9Z)/16:1(9Z)); catalysed by 1-acyl-sn-glycerol-3-phosphate acyltransferase alpha (AGPAT1)
4. PA(18:1(9Z)/16:1(9Z)) + Water => DG(18:1(9Z)/16:1(9Z)/0:0) + Phosphate; catalysed by Phosphatidate phosphatase LPIN1 (LPIN1)
5. DG(18:1(9Z)/16:1(9Z)/0:0) + Erucoyl-CoA => Coenzyme A + TG(18:1(9Z)/16:1(9Z)/22:1(13Z)); catalysed by Diacylglycerol O-acyltransferase 1 (DGAT1)

## Linked pathways
Glycolysis via Dihydroxyacetone phosphate

## Proteins
Glycerol-3-phosphate acyltransferase 1, mitochondrial (GPAM, Q9HCL2); Glycerol-3-phosphate dehydrogenase [NAD(+)], cytoplasmic (GPD1, P21695); 1-acyl-sn-glycerol-3-phosphate acyltransferase alpha (AGPAT1, Q99943); Diacylglycerol O-acyltransferase 1 (DGAT1, O75907); Phosphatidate phosphatase LPIN1 (LPIN1, Q14693)

## Metabolites
Coenzyme A; DG(18:1(9Z)/16:1(9Z)/0:0); Dihydroxyacetone phosphate; Erucoyl-CoA; Glycerol 3-phosphate; Hydrogen Ion; LPA(18:1(9Z)/0:0); NAD; NADH; Oleoyl-CoA; PA(18:1(9Z)/16:1(9Z)); Palmitoleyl-CoA; Phosphate; TG(18:1(9Z)/16:1(9Z)/22:1(13Z)); Water

## References
PMID 18238778, PMID 21873652, PMID 16214399, PMID 8944226, PMID 24549054, PMID 7772607, PMID 14702039, PMID 17974005